Amino sugar and nucleotide sugar metabolism in Pseudomonas aeruginosa PAO1
Subsystem of iPAE1146_Combined_Subsystems_fbc_squeezed_with_boundaries (jmueller95/SystemsBiology2019), a genome-scale metabolic model of Pseudomonas aeruginosa PAO1. It holds 9 reactions and 10 genes.

1. UDP-N-acetylenolpyruvoylglucosamine reductase (rxn02285), EC 1.1.1.158
   NADP + UDP-MurNAc ⇌ H+ + NADPH + UDP-N-acetylglucosamine enolpyruvate  (cytoplasm)
   Genes: murB

2. UDP-N-acetylglucosamine 1-carboxyvinyltransferase (rxn00461), EC 2.5.1.7
   Phosphoenolpyruvate + UDP-N-acetylglucosamine ⇌ H+ + Phosphate + UDP-N-acetylglucosamine enolpyruvate  (cytoplasm)
   Genes: murA

3. UDP-N-acetyl-mannosamine (2NAc3N) acid acetylase (rxn13913)
   Acetyl-ACP + UDP-N-acetyl-D-mannosamine (2NAc3N) acid ⇌ ACP + UDP-N-acetyl-D-manosamine (2NAc3NAc) acid  (cytoplasm)
   Genes: PA3157 or wbpD

4. N-acetylglucosamine-6-phosphate deacetylase (rxn01484), EC 3.5.1.25
   H2O + N-Acetyl-D-glucosamine 6-phosphate ⇌ Acetate + D-Glucosamine phosphate  (cytoplasm)
   Genes: PA3758

5. phosphoglucosamine mutase (rxn01485), EC 5.4.2.10, 5.4.2.2
   D-Glucosamine1-phosphate ⇌ D-Glucosamine phosphate  (cytoplasm)
   Genes: glmM

6. glucosamine-1-phosphate N-acetyltransferase (rxn03638), EC 2.3.1.157, 2.3.1.4
   Acetyl-CoA + D-Glucosamine1-phosphate → H+ + CoA + N-Acetyl-D-glucosamine1-phosphate  (cytoplasm)
   Genes: glmU

7. UDP-N-acetylglucosamine diphosphorylase (rxn00293), EC 2.7.7.23
   UTP + N-Acetyl-D-glucosamine1-phosphate ⇌ PPi + UDP-N-acetylglucosamine  (cytoplasm)
   Genes: glmU

8. UDP-N-acetylglucosamine 4-epimerase (rxn00295), EC 5.1.3.7
   UDP-N-acetylglucosamine ⇌ UDP-N-acetyl-D-galactosamine  (cytoplasm)
   Genes: wbpM

9. UDP-N-acetyl fucosamine synthase (rJB00277)
   NAD + H+ + UDP-N-acetyl-D-galactosamine ⇌ NADH + H2O + UDP-N-acetyl fucosamine  (cytoplasm)
   Genes: wbpB and wbpK

Genes: wbpB, wbpK, murB, PA3157, wbpD, wbpM, PA3758, murA, glmM, glmU